One subsystem of Lactobacillus herbarum strain TCF032-E4 (Tjmoutinho/Lactobacillus), a genome-scale metabolic model of Lactiplantibacillus herbarum: 4 reactions and 6 genes.
The model file names no subsystems; reactions are grouped by the subsystem or pathway that their identifiers have in BiGG, VMH, KEGG or MetaCyc, so a group may be only a fragment of its pathway.

reaction | equation | compartment | EC | gene rule | PMID
Sedoheptulose 1,7-bisphosphate D-glyceraldehyde-3-phosphate-lyase | Sedoheptulose 1,7-bisphosphate <=> Glycerone-phosphate + D-Erythrose4-phosphate | cytosol | 4.1.2.-, 4.1.2.13 | 1670446_._3_._peg_._292 | -
D-Fructose 6-phosphate:D-glyceraldehyde-3-phosphate glycolaldehyde transferase | D-fructose-6-phosphate + Glyceraldehyde3-phosphate <=> D-Xylulose5-phosphate + D-Erythrose4-phosphate | cytosol | 2.2.1.1 | 1670446_._3_._peg_._2672 | -
Sedoheptulose 1,7-bisphosphate 1-phosphohydrolase | H2O + Sedoheptulose 1,7-bisphosphate => Phosphate + Sedoheptulose7-phosphate | cytosol | 3.1.3.11, 3.1.3.37 | 1670446_._3_._peg_._1900 | -
D-fructose-6-phosphate D-erythrose-4-phosphate-lyase (adding phosphate; acetyl-phosphate-forming) | Phosphate + D-fructose-6-phosphate => H2O + Acetylphosphate + D-Erythrose4-phosphate | cytosol | 4.1.2.22 | 1670446_._3_._peg_._1621 or 1670446_._3_._peg_._2669 or 1670446_._3_._peg_._2670 | -

Genes: 1670446_._3_._peg_._292, 1670446_._3_._peg_._1900, 1670446_._3_._peg_._1621, 1670446_._3_._peg_._2669, 1670446_._3_._peg_._2670, 1670446_._3_._peg_._2672

Subsystem: Carbon fixation in photosynthetic organisms